One subsystem of Th17_SpecificModel_matlab (HelikarLab/COMO), a genome-scale metabolic model of Homo sapiens: 69 reactions.

- Calcitriol [cytoplasm] -> Calcitriol [nucleus]. Tanslocation of 1-alpha,25-Dihydroxyvitamin D3 to nucleus, no gene assigned. 1-alpha,25-dihydroxy vitamin D3 binds to the vitamin D binding receptor protein, i.e. Located in the cytosol and together this complex is translocated to the nucelus. There it binds retenoid X-receptor and then to vitamin D response element located in the promotor region of selected genes.
- 3,5-Cyclic Guanosine Monophosphate [cytoplasm] <-> 3,5-Cyclic Guanosine Monophosphate [nucleus]. 35cGMP nuclear transport, no gene assigned.
- 4-Aminobutanoate [cytoplasm] -> 4-Aminobutanoate [nucleus]. Transport of GABA, no gene assigned. added during gap-filling, required for GABA role in cell proliferation.
- Acetyl Coenzyme A [cytoplasm] <-> Acetyl Coenzyme A [nucleus]. Acetyl CoA transport  nuclear, no gene assigned.
- Acetylcholine [nucleus] <-> Acetylcholine [cytoplasm]. Acetylcholin transport, nuclear trhough pores, no gene assigned.
- N-Acetylneuraminate [cytoplasm] -> N-Acetylneuraminate [nucleus]. N-acetylneuraminate nuclear import, no gene assigned.
- Adenosine Triphosphate [cytoplasm] <-> Adenosine Triphosphate [nucleus]. ATP diffusion in nucleus, no gene assigned.
- Biocytin [cytoplasm] <-> Biocytin [nucleus]. Biocytin transport, nuclear, no gene assigned.
- Biotin [cytoplasm] <-> Biotin [nucleus]. Biotin transport, nuclear, no gene assigned.
- N-Acylsphingosine [cytoplasm] <-> N-Acylsphingosine [nucleus]. Ceramide Transport Protei, no gene assigned.
- Choline Phosphate [cytoplasm] <-> Choline Phosphate [nucleus]. Choline Phosphate Intracellular Transport, no gene assigned.
- Choline [cytoplasm] <-> Choline [nucleus]. Choline transport, nuclear through pores, no gene assigned.
- Cytidine-5'-Monophosphate-N-Acetyl-Beta-Neuraminate [nucleus] -> Cytidine-5'-Monophosphate-N-Acetyl-Beta-Neuraminate [cytoplasm]. CMP-Sia nuclear export, no gene assigned.
- Coenzyme A [cytoplasm] <-> Coenzyme A [nucleus]. Coenzyme A transport  nuclear, no gene assigned.
- Cytidine-5'-Triphosphate [cytoplasm] <-> Cytidine-5'-Triphosphate [nucleus]. CTP diffusion in nucleus, no gene assigned.
- Cytidine [cytoplasm] <-> Cytidine [nucleus]. Cytidine  transport in nucleus, no gene assigned.
- Deoxyadenosine Triphosphate [cytoplasm] <-> Deoxyadenosine Triphosphate [nucleus]. DATP diffusion in nucleus, no gene assigned.
- Deoxycytidine-5'-Triphosphate [cytoplasm] <-> Deoxycytidine-5'-Triphosphate [nucleus]. DCTP diffusion in nucleus, no gene assigned.
- Deoxyguanosine-5'-Triphosphate [cytoplasm] <-> Deoxyguanosine-5'-Triphosphate [nucleus]. DGTP diffusion in nucleus, no gene assigned.
- Deoxyinosine-5'-Diphosphate [cytoplasm] <-> Deoxyinosine-5'-Diphosphate [nucleus]. DIDP nuclear transport, no gene assigned.
- Deoxyinosine-5'-Triphosphate [cytoplasm] <-> Deoxyinosine-5'-Triphosphate [nucleus]. DITP nuclear transport, no gene assigned.
- Deamino-Nad+ [cytoplasm] <-> Deamino-Nad+ [nucleus]. DNAD transport, nuclear trhough pore, no gene assigned.
- Deoxythymidine-5'-Diphosphate [cytoplasm] <-> Deoxythymidine-5'-Diphosphate [nucleus]. DTDP nuclear transport, no gene assigned.
- Deoxythymidine-5'-Triphosphate [cytoplasm] <-> Deoxythymidine-5'-Triphosphate [nucleus]. DTTP diffusion in nucleus, no gene assigned.
- Deoxyuridine-5'-Diphosphate [cytoplasm] <-> Deoxyuridine-5'-Diphosphate [nucleus]. DUDP nuclear transport, no gene assigned.
- Deoxyuridine-5'-Monophosphate [cytoplasm] <-> Deoxyuridine-5'-Monophosphate [nucleus]. DUMP nuclear transport, no gene assigned.
- Deoxyuridine [cytoplasm] <-> Deoxyuridine [nucleus]. Deoxyuridine  transport in nucleus, no gene assigned.
- D-Galactosyl-N-Acylsphingosine [cytoplasm] <-> D-Galactosyl-N-Acylsphingosine [nucleus]. Galactocerebroside Intracellular Transport, no gene assigned.
- N-Acetylneuraminosyl-D-Galactosyl-N-Acetyl-D-Galactosaminyl-(N-Acetylneuraminosyl)-D-Galactosyl-D-Glucosylceramide Dianion [cytoplasm] -> N-Acetylneuraminosyl-D-Galactosyl-N-Acetyl-D-Galactosaminyl-(N-Acetylneuraminosyl)-D-Galactosyl-D-Glucosylceramide Dianion [nucleus]. Transport of Gd1A, no gene assigned.
- N-Acetylneuraminosyl-D-Galactosyl-N-Acetyl-D-Galactosaminyl-(N-Acetylneuraminosyl)-D-Galactosyl-D-Glucosylceramide Dianion [cytoplasm] <-> Gda1 Hs [nucleus]. Transport of Gd1A, no gene assigned.
- Guanosine-5'-Monophosphate [cytoplasm] <-> Guanosine-5'-Monophosphate [nucleus]. GMP nuclear transport, no gene assigned.
- Hydrogen Peroxide [cytoplasm] <-> Hydrogen Peroxide [nucleus]. Hydrogen peroxide nuclear transport, no gene assigned.
- Water [nucleus] <-> Water [cytoplasm]. H2O transport  nuclear, no gene assigned.
- Arachidonate [cytoplasm] <-> Arachidonate [nucleus]. HMR 0984, no gene assigned.
- Proton [cytoplasm] <-> Proton [nucleus]. HMR 1095, no gene assigned.
- Reduced Thioredoxin [cytoplasm] <-> Reduced Thioredoxin [nucleus]. HMR 6617, no gene assigned.
- Oxidized Thioredoxin [cytoplasm] <-> Oxidized Thioredoxin [nucleus]. HMR 6619, no gene assigned.
- Adenosine Monophosphate [cytoplasm] <-> Adenosine Monophosphate [nucleus]. HMR_7712, no gene assigned.
- Diglyceride [nucleus] -> Diglyceride [cytoplasm]. HMR 9674, no gene assigned.
- 4 Hydroxy Retinoic Acid [cytoplasm] <-> 4 Hydroxy Retinoic Acid [nucleus]. 4-hydroxyretinoic acid transport, Nuclear, no gene assigned.
- Inosine-5'-Diphosphate [cytoplasm] <-> Inosine-5'-Diphosphate [nucleus]. IDP nuclear transport, no gene assigned.
- Iinosine-5'-Triphosphate [cytoplasm] <-> Iinosine-5'-Triphosphate [nucleus]. ITP nuclear transport, no gene assigned.
- L-Lysine [cytoplasm] <-> L-Lysine [nucleus]. L-lysine transport, nuclear, no gene assigned.
- (1R,2R,3R,4R,5R,6S)-2,3,5,6-Tetrahydroxy-4-(Phosphonatooxy)Cyclohexyl Phosphate [cytoplasm] <-> (1R,2R,3R,4R,5R,6S)-2,3,5,6-Tetrahydroxy-4-(Phosphonatooxy)Cyclohexyl Phosphate [nucleus]. Inositol 1,4-bisphosphate nuclear transport (diffusion), no gene assigned.
- 1D-Myo-Inositol 1-Phosphate [cytoplasm] <-> 1D-Myo-Inositol 1-Phosphate [nucleus]. Inositol 1-phosphate nuclear transport (diffusion), no gene assigned.
- Myo-Inositol Hexakisphosphate [cytoplasm] <-> Myo-Inositol Hexakisphosphate [nucleus]. Inositol hexakisphosphate nuclear transport  diffusion, no gene assigned.
- Nicotinamide Adenine Dinucleotide [nucleus] <-> Nicotinamide Adenine Dinucleotide [cytoplasm]. NAD transport  nuclear through pores, no gene assigned.
- Ammonium [cytoplasm] <-> Ammonium [nucleus]. Ammonia nuclear transport, no gene assigned.
- Nicotinate D-Ribonucleotide [cytoplasm] <-> Nicotinate D-Ribonucleotide [nucleus]. NICRNT transport, nuclear trhough pore, no gene assigned.
- Nicotinamide Ribotide [cytoplasm] <-> Nicotinamide Ribotide [nucleus]. NMN transport, nuclear trhough pore, no gene assigned.
- Superoxide [cytoplasm] <-> Superoxide [nucleus]. Superoxide anion transport via diffusion (nucleus), no gene assigned.
- Oxygen [cytoplasm] <-> Oxygen [nucleus]. O2 transport (diffusion), nucleus, no gene assigned.
- 4-Oxo-13-Cis-Retinoate [cytoplasm] <-> 4-Oxo-13-Cis-Retinoate [nucleus]. 4-oxo-retinoic acid transport, Nuclear, no gene assigned.
- 13-Cis-Oxo-Retinoic Acid [cytoplasm] <-> 13-Cis-Oxo-Retinoic Acid [nucleus]. 13-cis-4-oxo-retinoic acid transport, Nuclear, no gene assigned.
- Phosphatidate [cytoplasm] <-> Phosphatidate [nucleus]. Phosphatidate transport, nuclear, no gene assigned.
- 1-Phosphatidyl-1D-Myo-Inositol [cytoplasm] <-> 1-Phosphatidyl-1D-Myo-Inositol [nucleus]. Phosphatidylinositol nuclear transport (diffusion), no gene assigned.
- Phosphatidylinositol 4,5-Bisphosphate [cytoplasm] <-> Phosphatidylinositol 4,5-Bisphosphate [nucleus]. Phosphatidylinositol 4,5-bisphosphate nuclear transport (diffusion), no gene assigned.
- 1-Phosphatidyl-1D-Myo-Inositol 4-Phosphate [cytoplasm] <-> 1-Phosphatidyl-1D-Myo-Inositol 4-Phosphate [nucleus]. Phosphatidylinositol 4-phosphate nuclear transport (diffusion), no gene assigned.
- Phosphatidylcholine [cytoplasm] <-> Phosphatidylcholine [nucleus]. Phosphatidylcholine Scramblase, no gene assigned.
- Orthophosphate [nucleus] <-> Orthophosphate [cytoplasm]. Phosphate transport, nuclear, no gene assigned.
- 5-Diphosphoinositol Pentakisphosphate [cytoplasm] <-> 5-Diphosphoinositol Pentakisphosphate [nucleus]. 5-diphosphatidylinositol pentakisphosphate nuclear transport (diffusion), no gene assigned.
- Diphosphate [cytoplasm] <-> Diphosphate [nucleus]. Transport reaction, no gene assigned.
- All-Trans-Retinoate [cytoplasm] <-> All-Trans-Retinoate [nucleus]. Retinoate transport, nuclear, no gene assigned.
- 13-Cis-Retinoate [cytoplasm] <-> 13-Cis-Retinoate [nucleus]. 13-cis-retinoic acid transport, nuclear, no gene assigned.
- Sphinganine [cytoplasm] <-> Sphinganine [nucleus]. Sphinganine Intracellular Transport, no gene assigned.
- Sphingosine [cytoplasm] <-> Sphingosine [nucleus]. Sphingosine Intracellular Transport, no gene assigned.
- Uridine-5'-Diphosphate-D-Galactose [cytoplasm] -> Uridine-5'-Diphosphate-D-Galactose [nucleus]. UDPgalactose Transport (Nuclear), no gene assigned.
- Uridine [cytoplasm] <-> Uridine [nucleus]. Uridine  transport in nucleus, no gene assigned.
- Uridine-5'-TrIphosphate [cytoplasm] <-> Uridine-5'-TrIphosphate [nucleus]. UTP diffusion in nucleus, no gene assigned.

Subsystem: Transport, nuclear